Reactions with no subsystem in an organism or community that the file does not name (part 1 of 2)
Subsystem of Lachnoclostridium_13 (cgj-tang/MAMBO_MCMC_run), a genome-scale metabolic model of an organism or community that the file does not name. It holds 318 reactions and 219 genes.

- H2O + 2-Acyl-sn-glycero-3-phosphoglycerol octadec-11-enoyl ⇌ H+ + Glycerophosphoglycerol + octadecenoate in the cytosol_0. Lysophospholipase L2 (2-acylglycerophosphoglycerol, n-C18:1) (EC 3.1.1.5), encoded by kb|g.2632.peg.3968.
- H2O + 1-Acyl-sn-glycero-3-phosphoglycerol hexadec-9-enoyl ⇌ H+ + Glycerophosphoglycerol + hexadecenoate in the cytosol_0. Lysophospholipase L1 (2-acylglycerophosphoglycerol, n-C16:1) (periplasm) (EC 3.1.1.5), encoded by kb|g.2632.peg.3968.
- H2O + 1-Acyl-sn-glycero-3-phosphoglycerol octadec-11-enoyl ⇌ H+ + Glycerophosphoglycerol + octadecenoate in the cytosol_0. Lysophospholipase L1 (2-acylglycerophosphoglycerol, n-C18:1) (periplasm) (EC 3.1.1.5), encoded by kb|g.2632.peg.3968.
- H2O + 1-Acyl-sn-glycero-3-phosphoglycerol tetradec-7-enoyl ⇌ H+ + Glycerophosphoglycerol + tetradecenoate in the cytosol_0. Lysophospholipase L1 (2-acylglycerophosphoglycerol, n-C14:1) (periplasm) (EC 3.1.1.5), encoded by kb|g.2632.peg.3968.
- H2O + Glycerophosphoglycerol → Glycerol-3-phosphate + Glycerol in the cytosol_0. Glycerophosphodiester phosphodiesterase (Glycerophosphoglycerol) (EC 3.1.4.46), encoded by (kb|g.2632.peg.3338) or (kb|g.2632.peg.3155).
- H2O + 1-hexadec-9-enoyl-sn-glycerol 3-phosphate ⇌ H+ + Glycerol-3-phosphate + hexadecenoate in the cytosol_0. Lysophospholipase L1 (2-acylglycerophosphotidate, n-C16:1) (periplasm) (EC 3.1.1.5), encoded by kb|g.2632.peg.3968.
- H2O + 2-octadec-11-enoyl-sn-glycerol 3-phosphate ⇌ H+ + Glycerol-3-phosphate + octadecenoate in the cytosol_0. Lysophospholipase L2 (2-acylglycerophosphotidate, n-C18:1) (EC 3.1.1.5), encoded by kb|g.2632.peg.3968.
- Glycerol-3-phosphate + CDP-1,2-diisoheptadecanoylglycerol ⇌ CMP + Diisoheptadecanoylphosphatidylglycerophosphate in the cytosol_0. isoheptadecanoyl-CDPdiacylglycerol:sn-glycerol-3-phosphate 3-phosphatidyltransferase (EC 2.7.8.5), encoded by kb|g.2632.peg.1483.
- H2O + Diisoheptadecanoylphosphatidylglycerophosphate → Phosphate + H+ + Diisoheptadecanoylphosphatidylglycerol in the cytosol_0. isoheptadecanoyl-Phosphatidylglycerophosphate phosphohydrolase (EC 3.1.3.27), encoded by kb|g.2632.peg.1849.
- 2 Diisoheptadecanoylphosphatidylglycerol ⇌ Glycerol + Isoheptadecanoylcardiolipin (B. subtilis) in the cytosol_0. isoheptadecanoyl-cardiolipin synthase, encoded by (kb|g.2632.peg.4254) or (kb|g.2632.peg.37).
- 2 Diisopentadecanoylphosphatidylglycerol ⇌ Glycerol + Isopentadecanoylcardiolipin (B. subtilis) in the cytosol_0. isopentadecanoyl-cardiolipin synthase, encoded by (kb|g.2632.peg.4254) or (kb|g.2632.peg.37).
- 2 Phosphatidylglycerol dihexadecanoyl ⇌ Glycerol + Palmitoylcardiolipin (B. subtilis) in the cytosol_0. palmitoyl-cardiolipin synthase, encoded by (kb|g.2632.peg.4254) or (kb|g.2632.peg.37).
- 2 Dianteisoheptadecanoylphosphatidylglycerol ⇌ Glycerol + Anteisoheptadecanoylcardiolipin (B. subtilis) in the cytosol_0. anteisoheptadecanoyl-cardiolipin synthase, encoded by (kb|g.2632.peg.4254) or (kb|g.2632.peg.37).
- 2 Dianteisopentadecanoylphosphatidylglycerol ⇌ Glycerol + Anteisopentadecanoylcardiolipin (B. subtilis) in the cytosol_0. anteisopentadecanoyl-cardiolipin synthase, encoded by (kb|g.2632.peg.4254) or (kb|g.2632.peg.37).
- 2 Phosphatidylglycerol ditetradecanoyl ⇌ Glycerol + Myristoylcardiolipin (B. subtilis) in the cytosol_0. myristoyl-cardiolipin synthase, encoded by (kb|g.2632.peg.4254) or (kb|g.2632.peg.37).
- 2 Diisohexadecanoylphosphatidylglycerol ⇌ Glycerol + Isohexadecanoylcardiolipin (B. subtilis) in the cytosol_0. isohexadecanoyl-cardiolipin synthase, encoded by (kb|g.2632.peg.4254) or (kb|g.2632.peg.37).
- 2 Diisotetradecanoylphosphatidylglycerol ⇌ Glycerol + Isotetradecanoylcardiolipin (B. subtilis) in the cytosol_0. isotetradecanoyl-cardiolipin synthase, encoded by (kb|g.2632.peg.4254) or (kb|g.2632.peg.37).
- 2 Phosphatidylglycerol dioctadecanoyl ⇌ Glycerol + Stearoylcardiolipin (B. subtilis) in the cytosol_0. stearoyl-cardiolipin synthase, encoded by (kb|g.2632.peg.4254) or (kb|g.2632.peg.37).
- 37.16 H2O + 41.2914 ATP + 0.00793966 NAD + 0.00793966 NADP + 0.00793966 CoA + 0.00793966 FAD + 0.00793966 Pyridoxal phosphate + 0.00793966 S-Adenosyl-L-methionine + 0.261005 L-Glutamate + 0.00793966 Heme + 0.00793966 Mn2+ + 0.409331 Glycine + 0.00793966 Zn2+ + 0.267561 L-Alanine + 0.0424026 GTP + 0.323695 L-Lysine + 0.148326 L-Aspartate + 0.00793966 GSH + 0.00793966 Sulfate + 0.193398 L-Arginine + 0.0261242 CTP + 0.261005 L-Glutamine + 0.216753 L-Serine + 0.00793966 TPP + 0.00793966 Cu2+ + 0.113498 L-Methionine + 0.0282247 UTP + 0.00793966 Ca2+ + 0.0544956 L-Tryptophan + 0.176189 L-Phenylalanine + 0.11104 L-Tyrosine + 0.056954 L-Cysteine + 0.00793966 Tetrahydrofolate + 0.00793966 Cl- + 0.34746 L-Leucine + 0.0147799 dATP + 0.00793966 Putrescine + 0.0819482 L-Histidine + 0.161028 L-Proline + 0.148326 L-Asparagine + 0.00793966 Co2+ + 0.307716 L-Valine + 0.186842 L-Threonine + 0.00793966 Calomide + 0.00793966 10-Formyltetrahydrofolate + 0.00793966 K+ + 0.00793966 Riboflavin + 0.0120949 dGTP + 0.00793966 Mg + 0.00793966 Spermidine + 0.270429 L-Isoleucine + 0.00793966 5-Methyltetrahydrofolate + 0.0120949 dCTP + 0.0147799 TTP + 0.00793966 Siroheme + 0.00180606 Bactoprenyl diphosphate + 0.00793966 Fe2+ + 0.00793966 fe3 + 0.00180606 tcam + 0.00793966 ACP + 0.00793966 2-Demethylmenaquinone 8 + 0.00793966 Menaquinone 8 + 0.00858713 phosphatidylethanolamine dioctadecanoyl + 0.00858713 Phosphatidylglycerol dioctadecanoyl + 0.00793966 Ubiquinone-8 + 0.00180606 Peptidoglycan polymer (n subunits) + 0.00180606 glycerol teichoic acid (n=45), linked, unsubstituted + 0.00180606 glycerol teichoic acid (n=45), linked, D-ala substituted + 0.00180606 glycerol teichoic acid (n=45), linked, glucose substituted + 0.00858713 Diisoheptadecanoylphosphatidylethanolamine + 0.00858713 Dianteisoheptadecanoylphosphatidylethanolamine + 0.00858713 Diisoheptadecanoylphosphatidylglycerol + 0.00858713 Dianteisoheptadecanoylphosphatidylglycerol + 0.00180606 Stearoyllipoteichoic acid (n=24), linked, unsubstituted + 0.00180606 Isoheptadecanoyllipoteichoic acid (n=24), linked, unsubstituted + 0.00180606 Anteisoheptadecanoyllipoteichoic acid (n=24), linked, unsubstituted + 0.00180606 Stearoyllipoteichoic acid (n=24), linked, glucose substituted + 0.00180606 Isoheptadecanoyllipoteichoic acid (n=24), linked, glucose substituted + 0.00180606 Anteisoheptadecanoyllipoteichoic acid (n=24), linked, glucose substituted + 0.00180606 Stearoyllipoteichoic acid (n=24), linked, N-acetyl-D-glucosamine + 0.00180606 Isoheptadecanoyllipoteichoic acid (n=24), linked, N-acetyl-D-glucosamine + 0.00180606 Anteisoheptadecanoyllipoteichoic acid (n=24), linked, N-acetyl-D-glucosamine + 0.00180606 Stearoyllipoteichoic acid (n=24), linked, D-alanine substituted + 0.00180606 Isoheptadecanoyllipoteichoic acid (n=24), linked, D-alanine substituted + 0.00180606 Anteisoheptadecanoyllipoteichoic acid (n=24), linked, D-alanine substituted + 0.00858713 Stearoylcardiolipin (B. subtilis) + 0.00858713 Isoheptadecanoylcardiolipin (B. subtilis) + 0.00858713 Anteisoheptadecanoylcardiolipin (B. subtilis) + Protein biosynthesis + DNA replication + RNA transcription → 41.257 ADP + 41.2491 Phosphate + 0.184896 PPi + 41.257 H+ + 0.00793966 Dimethylbenzimidazole + 0.00793966 Cobinamide + Biomass + 0.00793966 apo-ACP + 0.00722423 Peptidoglycan polymer (n-1 subunits) in the cytosol_0. GramPositiveBiomass auto biomass, no gene assigned.
- Undecaprenyl-diphospho-N-acetylmuramoyl--N-acetylglucosamine-L-ala-D-glu-meso-2-6-diaminopimeloyl-D-ala-D-ala + Peptidoglycan polymer (n-1 subunits) ⇌ Bactoprenyl diphosphate + Peptidoglycan polymer (n subunits) in the cytosol_0. Peptidoglycan subunit synthesis, encoded by (kb|g.2632.peg.912) or (kb|g.2632.peg.335) or (kb|g.2632.peg.2465).
- Prenol-45n teichoic acid-glucose substituted + Peptidoglycan polymer (n-1 subunits) ⇌ Undecaprenylphosphate + glycerol teichoic acid (n=45), linked, glucose substituted in the cytosol_0. Teichoic acid (glucose substituted) export (EC 3.6.3.40), encoded by ((kb|g.2632.peg.3959) or (kb|g.2632.peg.4615)) and (kb|g.2632.peg.3130).
- Prenol-45n teichoic acid + Peptidoglycan polymer (n-1 subunits) ⇌ Undecaprenylphosphate + glycerol teichoic acid (n=45), linked, unsubstituted in the cytosol_0. Teichoic acid (unsubstituted) export (EC 3.6.3.40), encoded by ((kb|g.2632.peg.3959) or (kb|g.2632.peg.4615)) and (kb|g.2632.peg.3130).
- Prenol-45n teichoic acid-alanine substituted + Peptidoglycan polymer (n-1 subunits) ⇌ Undecaprenylphosphate + glycerol teichoic acid (n=45), linked, D-ala substituted in the cytosol_0. Teichoic acid (D-alanine substituted) export (EC 3.6.3.40), encoded by ((kb|g.2632.peg.3959) or (kb|g.2632.peg.4615)) and (kb|g.2632.peg.3130).
- Glycerol-3-phosphate + fa12coa → CoA + 1-anteisoheptadecanoyl-sn-glycerol 3-phosphate in the cytosol_0. anteisoheptadecanoyl-glycerol-3-phosphate O-acyltransferase (EC 2.3.1.15), encoded by (kb|g.2632.peg.1016) and (kb|g.2632.peg.1629).
- fa12coa + 1-anteisoheptadecanoyl-sn-glycerol 3-phosphate → CoA + 1,2-dianteisoheptadecanoyl-sn-glycerol 3-phosphate in the cytosol_0. anteisoheptadecanoyl-1-acylglycerol-3-phosphate O-acyltransferase (EC 2.3.1.51), encoded by kb|g.2632.peg.4307.
- CTP + 1,2-dianteisoheptadecanoyl-sn-glycerol 3-phosphate ⇌ PPi + CDP-1,2-dianteisoheptadecanoylglycerol in the cytosol_0. anteisoheptadecanoyl-phosphatidate cytidylyltransferase (EC 2.7.7.41), encoded by kb|g.2632.peg.1410.
- Glycerol-3-phosphate + CDP-1,2-dianteisoheptadecanoylglycerol ⇌ CMP + Dianteisoheptadecanoylphosphatidylglycerophosphate in the cytosol_0. anteisoheptadecanoyl-CDPdiacylglycerol:sn-glycerol-3-phosphate 3-phosphatidyltransferase (EC 2.7.8.5), encoded by kb|g.2632.peg.1483.
- H2O + Dianteisoheptadecanoylphosphatidylglycerophosphate → Phosphate + H+ + Dianteisoheptadecanoylphosphatidylglycerol in the cytosol_0. anteisoheptadecanoyl-Phosphatidylglycerophosphate phosphohydrolase (EC 3.1.3.27), encoded by kb|g.2632.peg.1849.
- L-Serine + CDP-1,2-dianteisoheptadecanoylglycerol → CMP + H+ + Dianteisoheptadecanoylphosphatidylserine in the cytosol_0. anteisoheptadecanoyl-CDPdiacylglycerol-serine O-phosphatidyltransferase (EC 2.7.8.8), encoded by unknown gene.
- 2 H+ + Dianteisoheptadecanoylphosphatidylserine → CO2 + Dianteisoheptadecanoylphosphatidylethanolamine in the cytosol_0. anteisoheptadecanoyl-phosphatidylserine decarboxylase (EC 4.1.1.65), encoded by unknown gene.
- H2O + 1,2-dianteisoheptadecanoyl-sn-glycerol 3-phosphate → Phosphate + H+ + 1,2-Dianteisoheptadecanoyl-sn-glycerol in the cytosol_0. anteisoheptadecanoyl-phosphatidic acid phosphatase (EC 3.1.3.4), encoded by unknown gene.
- UDP-glucose + 1,2-Dianteisoheptadecanoyl-sn-glycerol → UDP + Monoglucosyl-1,2 dianteisoheptadecanoylglycerol in the cytosol_0. anteisoheptadecanoyl-UDP-glucosyltransferase (monoglucosyl), encoded by unknown gene.
- UDP-glucose + Monoglucosyl-1,2 dianteisoheptadecanoylglycerol → UDP + Diglucosyl-1,2 dianteisoheptadecanoylglycerol in the cytosol_0. anteisoheptadecanoyl-UDP-glucosyltransferase (diglucosyl), encoded by unknown gene.
- 24 CDPglycerol + Diglucosyl-1,2 dianteisoheptadecanoylglycerol → 24 CMP + Anteisoheptadecanoyllipoteichoic acid (n=24), linked, unsubstituted in the cytosol_0. anteisoheptadecanoyl-lipoteichoic acid synthesis (n=24), linked, unsubstituted (EC 2.7.8.12), encoded by unknown gene.
- 24 UDP-glucose + Anteisoheptadecanoyllipoteichoic acid (n=24), linked, unsubstituted → 24 UDP + Anteisoheptadecanoyllipoteichoic acid (n=24), linked, glucose substituted in the cytosol_0. anteisoheptadecanoyl-lipoteichoic acid synthesis (n=24), linked, glucose substituted (EC 2.4.1.52), encoded by unknown gene.
- 24 UDP-N-acetylglucosamine + Anteisoheptadecanoyllipoteichoic acid (n=24), linked, unsubstituted → 24 UDP + Anteisoheptadecanoyllipoteichoic acid (n=24), linked, N-acetyl-D-glucosamine in the cytosol_0. anteisoheptadecanoyl-lipoteichoic acid synthesis (n=24), linked, N-acetylglucosamine substituted (EC 2.7.8.-), encoded by unknown gene.
- 24 ATP + 24 D-Alanine + Anteisoheptadecanoyllipoteichoic acid (n=24), linked, unsubstituted → 24 PPi + 24 AMP + Anteisoheptadecanoyllipoteichoic acid (n=24), linked, D-alanine substituted in the cytosol_0. anteisoheptadecanoyl-lipoteichoic acid synthesis (n=24), unlinked, D-alanine substituted, encoded by unknown gene.
- H2O + 2-octadecanoyl-sn-glycerol 3-phosphate ⇌ H+ + Glycerol-3-phosphate + ocdca in the cytosol_0. Lysophospholipase L2 (2-acylglycerophosphotidate, n-C18:0) (EC 3.1.1.5), encoded by kb|g.2632.peg.3968.
- Glycerol-3-phosphate + Myristoyl-CoA → CoA + 1-tetradecanoyl-sn-glycerol 3-phosphate in the cytosol_0. myristoyl-glycerol-3-phosphate O-acyltransferase (EC 2.3.1.15), encoded by (kb|g.2632.peg.1016) and (kb|g.2632.peg.1629).
- Myristoyl-CoA + 1-tetradecanoyl-sn-glycerol 3-phosphate → CoA + 1,2-ditetradecanoyl-sn-glycerol 3-phosphate in the cytosol_0. myristoyl-1-acylglycerol-3-phosphate O-acyltransferase (EC 2.3.1.51), encoded by kb|g.2632.peg.4307.
- CTP + 1,2-ditetradecanoyl-sn-glycerol 3-phosphate ⇌ PPi + CDP-1,2-ditetradecanoylglycerol in the cytosol_0. CDP-diacylglycerol synthetase (n-C14:0) (EC 2.7.7.41), encoded by kb|g.2632.peg.1410.
- Glycerol-3-phosphate + CDP-1,2-ditetradecanoylglycerol ⇌ CMP + Phosphatidylglycerophosphate ditetradecanoyl in the cytosol_0. Phosphatidylglycerol synthase (n-C14:0) (EC 2.7.8.5), encoded by kb|g.2632.peg.1483.
- H2O + Phosphatidylglycerophosphate ditetradecanoyl → Phosphate + H+ + Phosphatidylglycerol ditetradecanoyl in the cytosol_0. phosphatidylglycerol phosphate phosphatase (n-C14:0) (EC 3.1.3.27), encoded by kb|g.2632.peg.1849.
- H2O + 1-tetradecanoyl-sn-glycerol 3-phosphate ⇌ H+ + Glycerol-3-phosphate + Myristic acid in the cytosol_0. Lysophospholipase L1 (2-acylglycerophosphotidate, n-C14:0) (periplasm) (EC 3.1.1.5), encoded by kb|g.2632.peg.3968.
- Glycerol-3-phosphate + Palmitoyl-ACP → ACP + 1-hexadecanoyl-sn-glycerol 3-phosphate in the cytosol_0. glycerol-3-phosphate acyltransferase (C16:0) (EC 2.3.1.15), encoded by (kb|g.2632.peg.1016) and (kb|g.2632.peg.1629).
- Isobutyryl-CoA + ACP ⇌ CoA + isobutyryl-ACP in the cytosol_0. 2-methylpropionyl-CoA:[acyl-carrier-protein] transferase (EC 2.3.1.0), encoded by kb|g.2632.peg.2068.
- CoA + 13-methyl-tetra-decanoyl-ACP ⇌ fa3coa + ACP in the cytosol_0. 13-methyl-tetra-decanoyl-ACP:[acyl-carrier-protein] transferase (EC 2.3.1.0), encoded by kb|g.2632.peg.2068.
- fa3coa + 1-isopentadecanoyl-sn-glycerol 3-phosphate → CoA + 1,2-diisopentadecanoyl-sn-glycerol 3-phosphate in the cytosol_0. isopentadecanoyl-1-acylglycerol-3-phosphate O-acyltransferase (EC 2.3.1.51), encoded by kb|g.2632.peg.4307.
- CTP + 1,2-diisopentadecanoyl-sn-glycerol 3-phosphate ⇌ PPi + CDP-1,2-diisopentadecanoylglycerol in the cytosol_0. isopentadecanoyl-phosphatidate cytidylyltransferase (EC 2.7.7.41), encoded by kb|g.2632.peg.1410.
- Glycerol-3-phosphate + CDP-1,2-diisopentadecanoylglycerol ⇌ CMP + Diisopentadecanoylphosphatidylglycerophosphate in the cytosol_0. isopentadecanoyl-CDPdiacylglycerol:sn-glycerol-3-phosphate 3-phosphatidyltransferase (EC 2.7.8.5), encoded by kb|g.2632.peg.1483.
- H2O + Diisopentadecanoylphosphatidylglycerophosphate → Phosphate + H+ + Diisopentadecanoylphosphatidylglycerol in the cytosol_0. isopentadecanoyl-Phosphatidylglycerophosphate phosphohydrolase (EC 3.1.3.27), encoded by kb|g.2632.peg.1849.
- Glycerol-3-phosphate + fa3coa → CoA + 1-isopentadecanoyl-sn-glycerol 3-phosphate in the cytosol_0. isopentadecanoyl-glycerol-3-phosphate O-acyltransferase (EC 2.3.1.15), encoded by (kb|g.2632.peg.1016) and (kb|g.2632.peg.1629).
- CoA + 14-methyl-hexa-decanoyl-ACP ⇌ fa12coa + ACP in the cytosol_0. 14-methyl-hexa-decanoyl-ACP:[acyl-carrier-protein] transferase (EC 2.3.1.0), encoded by kb|g.2632.peg.2068.
- CoA + Octodecanoyl-ACP ⇌ strcoa + ACP in the cytosol_0. stearyl-ACP:[acyl-carrier-protein] transferase (EC 2.3.1.3), encoded by kb|g.2632.peg.2068.
- strcoa + 1-octadecanoyl-sn-glycerol 3-phosphate → CoA + 1,2-dioctadecanoyl-sn-glycerol 3-phosphate in the cytosol_0. stearoyl-1-acylglycerol-3-phosphate O-acyltransferase (EC 2.3.1.51), encoded by kb|g.2632.peg.4307.
- CTP + 1,2-dioctadecanoyl-sn-glycerol 3-phosphate ⇌ PPi + CDP-1,2-dioctadecanoylglycerol in the cytosol_0. CDP-diacylglycerol synthetase (n-C18:0) (EC 2.7.7.41), encoded by kb|g.2632.peg.1410.
- Glycerol-3-phosphate + CDP-1,2-dioctadecanoylglycerol ⇌ CMP + Phosphatidylglycerophosphate dioctadecanoyl in the cytosol_0. Phosphatidylglycerol synthase (n-C18:0) (EC 2.7.8.5), encoded by kb|g.2632.peg.1483.
- H2O + Phosphatidylglycerophosphate dioctadecanoyl → Phosphate + H+ + Phosphatidylglycerol dioctadecanoyl in the cytosol_0. phosphatidylglycerol phosphate phosphatase (n-C18:0) (EC 3.1.3.27), encoded by kb|g.2632.peg.1849.
- H2O + 1,2-dioctadecanoyl-sn-glycerol 3-phosphate → Phosphate + H+ + 1,2-Diacyl-sn-glycerol dioctadecanoyl in the cytosol_0. Phosphatidate phosphatase (n-C18:0) (EC 3.1.3.4), encoded by unknown gene.
- UDP-glucose + 1,2-Diacyl-sn-glycerol dioctadecanoyl → UDP + Monoglucosyl-1,2 distearoylglycerol in the cytosol_0. stearoyl-UDP-glucosyltransferase (monoglucosyl), encoded by unknown gene.
- UDP-glucose + Monoglucosyl-1,2 distearoylglycerol → UDP + Diglucosyl-1,2 distearoylglycerol in the cytosol_0. stearoyl-UDP-glucosyltransferase (diglucosyl), encoded by unknown gene.
- 24 CDPglycerol + Diglucosyl-1,2 distearoylglycerol → 24 CMP + Stearoyllipoteichoic acid (n=24), linked, unsubstituted in the cytosol_0. stearoyl-lipoteichoic acid synthesis (n=24), linked, unsubstituted (EC 2.7.8.12), encoded by unknown gene.
- 24 UDP-glucose + Stearoyllipoteichoic acid (n=24), linked, unsubstituted → 24 UDP + Stearoyllipoteichoic acid (n=24), linked, glucose substituted in the cytosol_0. stearoyl-lipoteichoic acid synthesis (n=24), linked, glucose substituted (EC 2.4.1.52), encoded by unknown gene.
- 24 UDP-N-acetylglucosamine + Stearoyllipoteichoic acid (n=24), linked, unsubstituted → 24 UDP + Stearoyllipoteichoic acid (n=24), linked, N-acetyl-D-glucosamine in the cytosol_0. stearoyl-lipoteichoic acid synthesis (n=24), linked, N-acetylglucosamine substituted (EC 2.7.8.-), encoded by unknown gene.
- 24 ATP + 24 D-Alanine + Stearoyllipoteichoic acid (n=24), linked, unsubstituted → 24 PPi + 24 AMP + Stearoyllipoteichoic acid (n=24), linked, D-alanine substituted in the cytosol_0. stearoyl-lipoteichoic acid synthesis (n=24), unlinked, D-alanine substituted, encoded by unknown gene.
- Isovaleryl-CoA + ACP ⇌ CoA + isovaleryl-ACP in the cytosol_0. 3-methylbutanoyl-CoA:[acyl-carrier-protein] transferase (EC 2.3.1.0), encoded by kb|g.2632.peg.2068.
- H+ + Malonyl-acyl-carrierprotein- + isovaleryl-ACP → CO2 + ACP + 5-methyl-3-oxo-hexanoyl-ACP in the cytosol_0. 3-methylbutanoyl-ACP:malonyl-[acyl-carrier-protein] C-acyltransferase (decarboxylating) (EC 2.3.1.0), encoded by unknown gene.
- CoA + 14-methyl-pentadecanoyl-ACP ⇌ fa6coa + ACP in the cytosol_0. 14-methyl-pentadecanoyl-ACP:[acyl-carrier-protein] transferase (EC 2.3.1.0), encoded by kb|g.2632.peg.2068.
- fa6coa + 1-isohexadecanoyl-sn-glycerol 3-phosphate → CoA + 1,2-diisohexadecanoyl-sn-glycerol 3-phosphate in the cytosol_0. isohexadecanoyl-1-acylglycerol-3-phosphate O-acyltransferase (EC 2.3.1.51), encoded by kb|g.2632.peg.4307.
- CTP + 1,2-diisohexadecanoyl-sn-glycerol 3-phosphate ⇌ PPi + CDP-1,2-diisohexadecanoylglycerol in the cytosol_0. isohexadecanoyl-phosphatidate cytidylyltransferase (EC 2.7.7.41), encoded by kb|g.2632.peg.1410.
- Glycerol-3-phosphate + CDP-1,2-diisohexadecanoylglycerol ⇌ CMP + Diisohexadecanoylphosphatidylglycerophosphate in the cytosol_0. isohexadecanoyl-CDPdiacylglycerol:sn-glycerol-3-phosphate 3-phosphatidyltransferase (EC 2.7.8.5), encoded by kb|g.2632.peg.1483.
- H2O + Diisohexadecanoylphosphatidylglycerophosphate → Phosphate + H+ + Diisohexadecanoylphosphatidylglycerol in the cytosol_0. isohexadecanoyl-Phosphatidylglycerophosphate phosphohydrolase (EC 3.1.3.27), encoded by kb|g.2632.peg.1849.
- Glycerol-3-phosphate + fa6coa → CoA + 1-isohexadecanoyl-sn-glycerol 3-phosphate in the cytosol_0. isohexadecanoyl-glycerol-3-phosphate O-acyltransferase (EC 2.3.1.15), encoded by (kb|g.2632.peg.1016) and (kb|g.2632.peg.1629).
- CoA + 12-methyl-tridecanoyl-ACP ⇌ fa1coa + ACP in the cytosol_0. 12-methyl-tridecanoyl-ACP:[acyl-carrier-protein] transferase (EC 2.3.1.0), encoded by kb|g.2632.peg.2068.
- Glycerol-3-phosphate + fa1coa → CoA + 1-isotetradecanoyl-sn-glycerol 3-phosphate in the cytosol_0. isotetradecanoyl-glycerol-3-phosphate O-acyltransferase (EC 2.3.1.15), encoded by (kb|g.2632.peg.1016) and (kb|g.2632.peg.1629).
- fa1coa + 1-isotetradecanoyl-sn-glycerol 3-phosphate → CoA + 1,2-diisotetradecanoyl-sn-glycerol 3-phosphate in the cytosol_0. isotetradecanoyl-1-acylglycerol-3-phosphate O-acyltransferase (EC 2.3.1.51), encoded by kb|g.2632.peg.4307.
- CTP + 1,2-diisotetradecanoyl-sn-glycerol 3-phosphate ⇌ PPi + CDP-1,2-diisotetradecanoylglycerol in the cytosol_0. isotetradecanoyl-phosphatidate cytidylyltransferase (EC 2.7.7.41), encoded by kb|g.2632.peg.1410.
- Glycerol-3-phosphate + CDP-1,2-diisotetradecanoylglycerol ⇌ CMP + Diisotetradecanoylphosphatidylglycerophosphate in the cytosol_0. isotetradecanoyl-CDPdiacylglycerol:sn-glycerol-3-phosphate 3-phosphatidyltransferase (EC 2.7.8.5), encoded by kb|g.2632.peg.1483.
- H2O + Diisotetradecanoylphosphatidylglycerophosphate → Phosphate + H+ + Diisotetradecanoylphosphatidylglycerol in the cytosol_0. isotetradecanoyl-Phosphatidylglycerophosphate phosphohydrolase (EC 3.1.3.27), encoded by kb|g.2632.peg.1849.
- CoA + 12-methyl-tetra-decanoyl-ACP ⇌ fa4coa + ACP in the cytosol_0. 12-methyl-tetra-decanoyl-ACP:[acyl-carrier-protein] transferase (EC 2.3.1.0), encoded by kb|g.2632.peg.2068.
- Glycerol-3-phosphate + fa4coa → CoA + 1-anteisopentadecanoyl-sn-glycerol 3-phosphate in the cytosol_0. anteisopentadecanoyl-glycerol-3-phosphate O-acyltransferase (EC 2.3.1.15), encoded by (kb|g.2632.peg.1016) and (kb|g.2632.peg.1629).
- fa4coa + 1-anteisopentadecanoyl-sn-glycerol 3-phosphate → CoA + 1,2-dianteisopentadecanoyl-sn-glycerol 3-phosphate in the cytosol_0. anteisopentadecanoyl-1-acylglycerol-3-phosphate O-acyltransferase (EC 2.3.1.51), encoded by kb|g.2632.peg.4307.
- CTP + 1,2-dianteisopentadecanoyl-sn-glycerol 3-phosphate ⇌ PPi + CDP-1,2-dianteisopentadecanoylglycerol in the cytosol_0. anteisopentadecanoyl-phosphatidate cytidylyltransferase (EC 2.7.7.41), encoded by kb|g.2632.peg.1410.
- Glycerol-3-phosphate + CDP-1,2-dianteisopentadecanoylglycerol ⇌ CMP + Dianteisopentadecanoylphosphatidylglycerophosphate in the cytosol_0. anteisopentadecanoyl-CDPdiacylglycerol:sn-glycerol-3-phosphate 3-phosphatidyltransferase (EC 2.7.8.5), encoded by kb|g.2632.peg.1483.
- H2O + Dianteisopentadecanoylphosphatidylglycerophosphate → Phosphate + H+ + Dianteisopentadecanoylphosphatidylglycerol in the cytosol_0. anteisopentadecanoyl-Phosphatidylglycerophosphate phosphohydrolase (EC 3.1.3.27), encoded by kb|g.2632.peg.1849.
- 2-Methylbutyryl-CoA + ACP ⇌ CoA + 2-methylbutyryl-ACP in the cytosol_0. 2-methylbutanoyl-CoA:[acyl-carrier-protein] transferase (EC 2.3.1.0), encoded by kb|g.2632.peg.2068.
- H+ + Malonyl-acyl-carrierprotein- + 2-methylbutyryl-ACP → CO2 + ACP + 4-methyl-3-oxo-hexanoyl-ACP in the cytosol_0. 4-methyl-3-oxo-hexanoyl-ACP:malonyl-[acyl-carrier-protein] C-acyltransferase (decarboxylating) (EC 2.3.1.0), encoded by unknown gene.
- CoA + Myristoyl-ACP ⇌ Myristoyl-CoA + ACP in the cytosol_0. tetradecanoyl-ACP:[acyl-carrier-protein] transferase, encoded by kb|g.2632.peg.2068.
- CoA + 15-methyl-hexa-decanoyl-ACP ⇌ fa11coa + ACP in the cytosol_0. 15-methyl-hexa-decanoyl-ACP:[acyl-carrier-protein] transferase (EC 2.3.1.0), encoded by kb|g.2632.peg.2068.
- fa11coa + 1-isoheptadecanoyl-sn-glycerol 3-phosphate → CoA + 1,2-diisoheptadecanoyl-sn-glycerol 3-phosphate in the cytosol_0. isoheptadecanoyl-1-acylglycerol-3-phosphate O-acyltransferase (EC 2.3.1.51), encoded by kb|g.2632.peg.4307.
- CTP + 1,2-diisoheptadecanoyl-sn-glycerol 3-phosphate ⇌ PPi + CDP-1,2-diisoheptadecanoylglycerol in the cytosol_0. isoheptadecanoyl-phosphatidate cytidylyltransferase (EC 2.7.7.41), encoded by kb|g.2632.peg.1410.
- L-Serine + CDP-1,2-diisoheptadecanoylglycerol → CMP + H+ + Diisoheptadecanoylphosphatidylserine in the cytosol_0. isoheptadecanoyl-CDPdiacylglycerol-serine O-phosphatidyltransferase (EC 2.7.8.8), encoded by unknown gene.
- 2 H+ + Diisoheptadecanoylphosphatidylserine → CO2 + Diisoheptadecanoylphosphatidylethanolamine in the cytosol_0. isoheptadecanoyl-phosphatidylserine decarboxylase (EC 4.1.1.65), encoded by unknown gene.
- H2O + 1,2-diisoheptadecanoyl-sn-glycerol 3-phosphate → Phosphate + H+ + 1,2-Diisoheptadecanoyl-sn-glycerol in the cytosol_0. isoheptadecanoyl-phosphatidic acid phosphatase (EC 3.1.3.4), encoded by unknown gene.
- UDP-glucose + 1,2-Diisoheptadecanoyl-sn-glycerol → UDP + Monoglucosyl-1,2 diisoheptadecanoylglycerol in the cytosol_0. isoheptadecanoyl-UDP-glucosyltransferase (monoglucosyl), encoded by unknown gene.
- UDP-glucose + Monoglucosyl-1,2 diisoheptadecanoylglycerol → UDP + Diglucosyl-1,2 diisoheptadecanoylglycerol in the cytosol_0. isoheptadecanoyl-UDP-glucosyltransferase (diglucosyl), encoded by unknown gene.
- 24 CDPglycerol + Diglucosyl-1,2 diisoheptadecanoylglycerol → 24 CMP + Isoheptadecanoyllipoteichoic acid (n=24), linked, unsubstituted in the cytosol_0. isoheptadecanoyl-lipoteichoic acid synthesis (n=24), linked, unsubstituted (EC 2.7.8.12), encoded by unknown gene.
- 24 UDP-glucose + Isoheptadecanoyllipoteichoic acid (n=24), linked, unsubstituted → 24 UDP + Isoheptadecanoyllipoteichoic acid (n=24), linked, glucose substituted in the cytosol_0. isoheptadecanoyl-lipoteichoic acid synthesis (n=24), linked, glucose substituted (EC 2.4.1.52), encoded by unknown gene.
- 24 ATP + 24 D-Alanine + Isoheptadecanoyllipoteichoic acid (n=24), linked, unsubstituted → 24 PPi + 24 AMP + Isoheptadecanoyllipoteichoic acid (n=24), linked, D-alanine substituted in the cytosol_0. isoheptadecanoyl-lipoteichoic acid synthesis (n=24), unlinked, D-alanine substituted, encoded by unknown gene.
- 24 UDP-N-acetylglucosamine + Isoheptadecanoyllipoteichoic acid (n=24), linked, unsubstituted → 24 UDP + Isoheptadecanoyllipoteichoic acid (n=24), linked, N-acetyl-D-glucosamine in the cytosol_0. isoheptadecanoyl-lipoteichoic acid synthesis (n=24), linked, N-acetylglucosamine substituted (EC 2.7.8.-), encoded by unknown gene.
- Glycerol-3-phosphate + fa11coa → CoA + 1-isoheptadecanoyl-sn-glycerol 3-phosphate in the cytosol_0. isoheptadecanoyl-glycerol-3-phosphate O-acyltransferase (EC 2.3.1.15), encoded by (kb|g.2632.peg.1016) and (kb|g.2632.peg.1629).
- NADPH + H+ + 4-methyl-3-oxo-hexanoyl-ACP ⇌ NADP + 4-methyl-3-hydroxy-hexanoyl-ACP in the cytosol_0. 4-methyl-3-oxo-hexanoyl-ACP:NADP+ oxidoreductase (EC 1.1.1.0), encoded by (kb|g.2632.peg.1442) or (kb|g.2632.peg.2103) or (kb|g.2632.peg.4633).
- 4-methyl-3-hydroxy-hexanoyl-ACP → H2O + 4-methyl-trans-hex-2-enoyl-ACP in the cytosol_0. 4-methyl-3-hydroxy-hexanoyl-ACP hydro-lyase (EC 4.2.1.0), encoded by unknown gene.
- NADPH + H+ + 4-methyl-trans-hex-2-enoyl-ACP → NADP + 4-methyl-hexanoyl-ACP in the cytosol_0. 4-methyl-trans-hex-2-enoyl-ACP:NADP+ oxidoreductase (A-specific) (EC 1.3.1.0), encoded by unknown gene.
- H+ + Malonyl-acyl-carrierprotein- + 4-methyl-hexanoyl-ACP → CO2 + ACP + 6-methyl-3-oxo-octanoyl-ACP in the cytosol_0. 4-methyl-hexanoyl-ACP:malonyl-[acyl-carrier-protein] C-acyltransferase (decarboxylating) (EC 2.3.1.0), encoded by unknown gene.
- NADPH + H+ + 6-methyl-3-oxo-octanoyl-ACP ⇌ NADP + 6-methyl-3-hydroxy-octanoyl-ACP in the cytosol_0. 6-methyl-3-oxo-octanoyl-ACP:NADP+ oxidoreductase (EC 1.1.1.0), encoded by (kb|g.2632.peg.1442) or (kb|g.2632.peg.2103) or (kb|g.2632.peg.4633).
- 6-methyl-3-hydroxy-octanoyl-ACP → H2O + 6-methyl-trans-oct-2-enoyl-ACP in the cytosol_0. 6-methyl-3-hydroxy-octanoyl-ACP hydro-lyase (EC 4.2.1.0), encoded by unknown gene.
- NADH + H+ + 6-methyl-trans-oct-2-enoyl-ACP → NAD + 6-methyl-octanoyl-ACP in the cytosol_0. 6-methyl-trans-oct-2-enoyl-ACP:NAD+ oxidoreductase (A-specific) (EC 1.3.1.0), encoded by unknown gene.
- H+ + Malonyl-acyl-carrierprotein- + 6-methyl-octanoyl-ACP → CO2 + ACP + 8-methyl-3-oxo-decanoyl-ACP in the cytosol_0. 6-methyl-octanoyl-ACP:malonyl-[acyl-carrier-protein] C-acyltransferase (decarboxylating) (EC 2.3.1.0), encoded by unknown gene.
- NADPH + H+ + 8-methyl-3-oxo-decanoyl-ACP ⇌ NADP + 8-methyl-3-hydroxy-decanoyl-ACP in the cytosol_0. 8-methyl-3-oxo-decanoyl-ACP:NADP+ oxidoreductase (EC 1.1.1.0), encoded by (kb|g.2632.peg.1442) or (kb|g.2632.peg.2103) or (kb|g.2632.peg.4633).
- 8-methyl-3-hydroxy-decanoyl-ACP → H2O + 8-methyl-trans-dec-2-enoyl-ACP in the cytosol_0. 8-methyl-3-hydroxy-decanoyl-ACP hydro-lyase (EC 4.2.1.0), encoded by unknown gene.
- NADH + H+ + 8-methyl-trans-dec-2-enoyl-ACP → NAD + 8-methyl-decanoyl-ACP in the cytosol_0. 8-methyl-trans-dec-2-enoyl-ACP:NAD+ oxidoreductase (A-specific) (EC 1.3.1.0), encoded by unknown gene.
- H+ + Malonyl-acyl-carrierprotein- + 8-methyl-decanoyl-ACP → CO2 + ACP + 10-methyl-3-oxo-dodecanoyl-ACP in the cytosol_0. 8-methyl-decanoyl-ACP:malonyl-[acyl-carrier-protein] C-acyltransferase (decarboxylating) (EC 2.3.1.0), encoded by unknown gene.
- NADPH + H+ + 10-methyl-3-oxo-dodecanoyl-ACP ⇌ NADP + 10-methyl-3-hydroxy-dodecanoyl-ACP in the cytosol_0. 10-methyl-3-oxo-dodecanoyl-ACP:NADP+ oxidoreductase (EC 1.1.1.0), encoded by (kb|g.2632.peg.1442) or (kb|g.2632.peg.2103) or (kb|g.2632.peg.4633).
- 10-methyl-3-hydroxy-dodecanoyl-ACP → H2O + 10-methyl-trans-dodec-2-enoyl-ACP in the cytosol_0. 10-methyl-3-hydroxy-dodecanoyl-ACP hydro-lyase (EC 4.2.1.0), encoded by unknown gene.
- NADH + H+ + 10-methyl-trans-dodec-2-enoyl-ACP → NAD + 10-methyl-dodecanoyl-ACP in the cytosol_0. 10-methyl-trans-dodec-2-enoyl-ACP:NAD+ oxidoreductase (A-specific) (EC 1.3.1.0), encoded by unknown gene.
- H+ + Malonyl-acyl-carrierprotein- + 10-methyl-dodecanoyl-ACP → CO2 + ACP + 12-methyl-3-oxo-tetra-decanoyl-ACP in the cytosol_0. 10-methyl-dodecanoyl-ACP:malonyl-[acyl-carrier-protein] C-acyltransferase (decarboxylating) (EC 2.3.1.0), encoded by unknown gene.
- NADPH + H+ + 12-methyl-3-oxo-tetra-decanoyl-ACP ⇌ NADP + 12-methyl-3-hydroxy-tetra-decanoyl-ACP in the cytosol_0. 12-methyl-3-oxo-tetra-decanoyl-ACP:NADP+ oxidoreductase (EC 1.1.1.0), encoded by (kb|g.2632.peg.1442) or (kb|g.2632.peg.2103) or (kb|g.2632.peg.4633).
- 12-methyl-3-hydroxy-tetra-decanoyl-ACP → H2O + 12-methyl-trans-tetra-dec-2-enoyl-ACP in the cytosol_0. 12-methyl-3-hydroxy-tetra-decanoyl-ACP hydro-lyase (EC 4.2.1.0), encoded by unknown gene.
- NADH + H+ + 12-methyl-trans-tetra-dec-2-enoyl-ACP → NAD + 12-methyl-tetra-decanoyl-ACP in the cytosol_0. 12-methyl-trans-tetra-dec-2-enoyl-ACP:NAD+ oxidoreductase (A-specific) (EC 1.3.1.0), encoded by unknown gene.
- H+ + Malonyl-acyl-carrierprotein- + 12-methyl-tetra-decanoyl-ACP → CO2 + ACP + 14-methyl-3-oxo-hexa-decanoyl-ACP in the cytosol_0. 12-methyl-tetra-decanoyl-ACP:malonyl-[acyl-carrier-protein] C-acyltransferase (decarboxylating) (EC 2.3.1.0), encoded by unknown gene.
- NADPH + H+ + 14-methyl-3-oxo-hexa-decanoyl-ACP ⇌ NADP + 14-methyl-3-hydroxy-hexa-decanoyl-ACP in the cytosol_0. 14-methyl-3-oxo-hexa-decanoyl-ACP:NADP+ oxidoreductase (EC 1.1.1.0), encoded by (kb|g.2632.peg.1442) or (kb|g.2632.peg.2103) or (kb|g.2632.peg.4633).
- 14-methyl-3-hydroxy-hexa-decanoyl-ACP → H2O + 14-methyl-trans-hexa-dec-2-enoyl-ACP in the cytosol_0. 14-methyl-3-hydroxy-hexa-decanoyl-ACP hydro-lyase (EC 4.2.1.0), encoded by unknown gene.
- NADH + H+ + 14-methyl-trans-hexa-dec-2-enoyl-ACP → NAD + 14-methyl-hexa-decanoyl-ACP in the cytosol_0. 14-methyl-trans-hexa-dec-2-enoyl-ACP:NAD+ oxidoreductase (A-specific) (EC 1.3.1.0), encoded by unknown gene.
- NADPH + H+ + 5-methyl-3-oxo-hexanoyl-ACP ⇌ NADP + 5-methyl-3-hydroxy-hexanoyl-ACP in the cytosol_0. 5-methyl-3-oxo-hexanoyl-ACP:NADP+ oxidoreductase (EC 1.1.1.0), encoded by (kb|g.2632.peg.1442) or (kb|g.2632.peg.2103) or (kb|g.2632.peg.4633).
- 5-methyl-3-hydroxy-hexanoyl-ACP → H2O + 5-methyl-trans-hex-2-enoyl-ACP in the cytosol_0. 5-methyl-3-hydroxy-hexanoyl-ACP hydro-lyase (EC 4.2.1.0), encoded by unknown gene.
- NADPH + H+ + 5-methyl-trans-hex-2-enoyl-ACP → NADP + 5-methyl-hexanoyl-ACP in the cytosol_0. 5-methyl-trans-hex-2-enoyl-ACP:NADP+ oxidoreductase (A-specific) (EC 1.3.1.0), encoded by unknown gene.
- H+ + Malonyl-acyl-carrierprotein- + 5-methyl-hexanoyl-ACP → CO2 + ACP + 7-methyl-3-oxo-octanoyl-ACP in the cytosol_0. 5-methyl-hexanoyl-ACP:malonyl-[acyl-carrier-protein] C-acyltransferase (decarboxylating) (EC 2.3.1.0), encoded by unknown gene.
- NADPH + H+ + 7-methyl-3-oxo-octanoyl-ACP ⇌ NADP + 7-methyl-3-hydroxy-octanoyl-ACP in the cytosol_0. 7-methyl-3-oxo-octanoyl-ACP:NADP+ oxidoreductase (EC 1.1.1.0), encoded by (kb|g.2632.peg.1442) or (kb|g.2632.peg.2103) or (kb|g.2632.peg.4633).
- 7-methyl-3-hydroxy-octanoyl-ACP → H2O + 7-methyl-trans-oct-2-enoyl-ACP in the cytosol_0. 7-methyl-3-hydroxy-octanoyl-ACP hydro-lyase (EC 4.2.1.0), encoded by unknown gene.
- NADH + H+ + 7-methyl-trans-oct-2-enoyl-ACP → NAD + 7-methyl-octanoyl-ACP in the cytosol_0. 7-methyl-trans-oct-2-enoyl-ACP:NAD+ oxidoreductase (A-specific) (EC 1.3.1.0), encoded by unknown gene.
- H+ + Malonyl-acyl-carrierprotein- + 7-methyl-octanoyl-ACP → CO2 + ACP + 9-methyl-3-oxo-decanoyl-ACP in the cytosol_0. 7-methyl-octanoyl-ACP:malonyl-[acyl-carrier-protein] C-acyltransferase (decarboxylating) (EC 2.3.1.0), encoded by unknown gene.
- NADPH + H+ + 9-methyl-3-oxo-decanoyl-ACP ⇌ NADP + 9-methyl-3-hydroxy-decanoyl-ACP in the cytosol_0. 9-methyl-3-oxo-decanoyl-ACP:NADP+ oxidoreductase (EC 1.1.1.0), encoded by (kb|g.2632.peg.1442) or (kb|g.2632.peg.2103) or (kb|g.2632.peg.4633).
- 9-methyl-3-hydroxy-decanoyl-ACP → H2O + 9-methyl-trans-dec-2-enoyl-ACP in the cytosol_0. 9-methyl-3-hydroxy-decanoyl-ACP hydro-lyase (EC 4.2.1.0), encoded by unknown gene.
- NADH + H+ + 9-methyl-trans-dec-2-enoyl-ACP → NAD + 9-methyl-decanoyl-ACP in the cytosol_0. 9-methyl-trans-dec-2-enoyl-ACP:NAD+ oxidoreductase (A-specific) (EC 1.3.1.0), encoded by unknown gene.
- H+ + Malonyl-acyl-carrierprotein- + 9-methyl-decanoyl-ACP → CO2 + ACP + 11-methyl-3-oxo-dodecanoyl-ACP in the cytosol_0. 9-methyl-decanoyl-ACP:malonyl-[acyl-carrier-protein] C-acyltransferase (decarboxylating) (EC 2.3.1.0), encoded by unknown gene.
- NADPH + H+ + 11-methyl-3-oxo-dodecanoyl-ACP ⇌ NADP + 11-methyl-3-hydroxy-dodecanoyl-ACP in the cytosol_0. 11-methyl-3-oxo-dodecanoyl-ACP:NADP+ oxidoreductase (EC 1.1.1.0), encoded by (kb|g.2632.peg.1442) or (kb|g.2632.peg.2103) or (kb|g.2632.peg.4633).
- 11-methyl-3-hydroxy-dodecanoyl-ACP → H2O + 11-methyl-trans-dodec-2-enoyl-ACP in the cytosol_0. 11-methyl-3-hydroxy-dodecanoyl-ACP hydro-lyase (EC 4.2.1.0), encoded by unknown gene.
- NADH + H+ + 11-methyl-trans-dodec-2-enoyl-ACP → NAD + 11-methyl-dodecanoyl-ACP in the cytosol_0. 11-methyl-trans-dodec-2-enoyl-ACP:NAD+ oxidoreductase (A-specific) (EC 1.3.1.0), encoded by unknown gene.
- H+ + Malonyl-acyl-carrierprotein- + 11-methyl-dodecanoyl-ACP → CO2 + ACP + 13-methyl-3-oxo-tetra-decanoyl-ACP in the cytosol_0. 11-methyl-dodecanoyl-ACP:malonyl-[acyl-carrier-protein] C-acyltransferase (decarboxylating) (EC 2.3.1.0), encoded by unknown gene.
- NADPH + H+ + 13-methyl-3-oxo-tetra-decanoyl-ACP ⇌ NADP + 13-methyl-3-hydroxy-tetra-decanoyl-ACP in the cytosol_0. 13-methyl-3-oxo-tetra-decanoyl-ACP:NADP+ oxidoreductase (EC 1.1.1.0), encoded by (kb|g.2632.peg.1442) or (kb|g.2632.peg.2103) or (kb|g.2632.peg.4633).
- 13-methyl-3-hydroxy-tetra-decanoyl-ACP → H2O + 13-methyl-trans-tetra-dec-2-enoyl-ACP in the cytosol_0. 13-methyl-3-hydroxy-tetra-decanoyl-ACP hydro-lyase (EC 4.2.1.0), encoded by unknown gene.
- NADH + H+ + 13-methyl-trans-tetra-dec-2-enoyl-ACP → NAD + 13-methyl-tetra-decanoyl-ACP in the cytosol_0. 13-methyl-trans-tetra-dec-2-enoyl-ACP:NAD+ oxidoreductase (A-specific) (EC 1.3.1.0), encoded by unknown gene.
- H+ + Malonyl-acyl-carrierprotein- + 13-methyl-tetra-decanoyl-ACP → CO2 + ACP + 15-methyl-3-oxo-hexa-decanoyl-ACP in the cytosol_0. 13-methyl-tetra-decanoyl-ACP:malonyl-[acyl-carrier-protein] C-acyltransferase (decarboxylating) (EC 2.3.1.0), encoded by unknown gene.
- NADPH + H+ + 15-methyl-3-oxo-hexa-decanoyl-ACP ⇌ NADP + 15-methyl-3-hydroxy-hexa-decanoyl-ACP in the cytosol_0. 15-methyl-3-oxo-hexa-decanoyl-ACP:NADP+ oxidoreductase (EC 1.1.1.0), encoded by (kb|g.2632.peg.1442) or (kb|g.2632.peg.2103) or (kb|g.2632.peg.4633).
- 15-methyl-3-hydroxy-hexa-decanoyl-ACP → H2O + 15-methyl-trans-hexa-dec-2-enoyl-ACP in the cytosol_0. 15-methyl-3-hydroxy-hexa-decanoyl-ACP hydro-lyase (EC 4.2.1.0), encoded by unknown gene.
- NADH + H+ + 15-methyl-trans-hexa-dec-2-enoyl-ACP → NAD + 15-methyl-hexa-decanoyl-ACP in the cytosol_0. 15-methyl-trans-hexa-dec-2-enoyl-ACP:NAD+ oxidoreductase (A-specific) (EC 1.3.1.0), encoded by unknown gene.
- H2O + 1-hexadecanoyl-sn-glycerol 3-phosphate ⇌ H+ + Glycerol-3-phosphate + Palmitate in the cytosol_0. Lysophospholipase L1 (2-acylglycerophosphotidate, n-C16:0) (periplasm) (EC 3.1.1.5), encoded by kb|g.2632.peg.3968.
- Glycerol-3-phosphate + CDP-1,2-dihexadecanoylglycerol ⇌ CMP + Phosphatidylglycerophosphate dihexadecanoyl in the cytosol_0. Phosphatidylglycerol synthase (n-C16:0) (EC 2.7.8.5), encoded by kb|g.2632.peg.1483.
- H2O + Phosphatidylglycerophosphate dihexadecanoyl → Phosphate + H+ + Phosphatidylglycerol dihexadecanoyl in the cytosol_0. phosphatidylglycerol phosphate phosphatase (n-C16:0) (EC 3.1.3.27), encoded by kb|g.2632.peg.1849.